One subsystem of Path2Models BMID000000141348, a genome-scale metabolic model of Stenotrophomonas maltophilia (strain K279a): 1 reaction and 1 gene.
The model assigns no subsystems; reactions are grouped by the KEGG pathway of their KEGG reaction, so a group may be only a fragment of its pathway. Arrows are two-way because the pipeline did not curate directions.

1. torulene:oxygen 4',5'-oxidoreductase (bond-cleaving), EC 1.13.11.59
   dioxygen + torulene ⇌ 3-methylbut-2-enal + 4'-apo-beta-carotenal  (intracellular)
   Genes: MetaCyc_GJE8_4091_MONOMER

Subsystem: Carotenoid biosynthesis